One subsystem of Sphingobium_AP49_pacbio.gbk_genome_proteins_newids (pranjan77/syncom_tests), a genome-scale metabolic model of an organism or community that the file does not name: 3 reactions and 1 gene.
The model file names no subsystems; reactions are grouped by the subsystem or pathway that their identifiers have in BiGG, VMH, KEGG or MetaCyc, so a group may be only a fragment of its pathway.

reaction | equation | compartment | EC | gene rule | PMID
6 aminopenicillanic acid transport via outer membrane porin | 6 Aminopenicillanic acid [extracellular space] <-> 6 Aminopenicillanic acid [periplasm] | several | - | - | -
Penicillin Amidase | H2O + Penicillin G C16H18N2O4S <-> 6 Aminopenicillanic acid + Phenylacetic acid | periplasm | 3.5.1.11 | Sphingobium_AP49_pacbio_PROKKA_02623 | -
Penicillin transport via outer membrane porin | Penicillin G C16H18N2O4S [extracellular space] <-> Penicillin G C16H18N2O4S [periplasm] | several | - | - | -

Subsystem: penicillin breakdown